One subsystem of AGORA2 Streptococcus agalactiae FSL S3 034, a genome-scale metabolic model of Streptococcus agalactiae FSL S3 034, version 2.01: 24 reactions and 32 genes.

reaction | equation | compartment | EC | gene rule | PMID
homoserine O-trans-acetylase | Acetyl-CoA + L-homoserine <-> O-Acetyl-L-homoserine + Coenzyme A | cytosol | 2.3.1.31 | - | -
O-Acetyl-L-homoserine acetate-lyase | O-Acetyl-L-homoserine + Reduced thioredoxin + thiosulfate(2-) <-> Acetate + proton + L-homocysteine + Sulfite + Oxidized thioredoxin | cytosol | 2.5.1.49 | - | -
cysteine synthase (Thiosulfate) | O-Acetyl-L-serine + Reduced thioredoxin + thiosulfate(2-) <-> Acetate + L-cysteine + proton + Sulfite + Oxidized thioredoxin | cytosol | 2.5.1.47 | SAG0019_RS0104075 | -
Cysteine Desulfhydrase | L-cysteine + Water -> Hydrogen sulfide + Ammonium + Pyruvate | cytosol | 4.4.1.1 | SAG0019_RS0102920 or WP_000568321.1 | -
cysteine synthase | O-Acetyl-L-serine + Hydrogen sulfide -> Acetate + L-cysteine + proton | cytosol | 2.5.1.47 | 1154779.3.774_5.peg | -
3-sulfolactate bisulfite-lyase | 3-Sulfolactate <-> proton + Pyruvate + Sulfite | cytosol | - | WP_001116200.1 or SAG0019_RS0103690 | -
3-Mercaptopyruvate:Cyanide Sulfurtransferase | 3-mercaptopyruvate + Sulfite -> Pyruvate + thiosulfate(2-) | cytosol | 2.8.1.2 | SAG0019_RS0100655 or WP_000009965.1 | -
L-methionine-S-oxide reductase, reversible | L-Methionine Sulfoxide + Reduced thioredoxin <-> Water + L-methionine + Oxidized thioredoxin | cytosol | 1.8.4.13, 1.8.4.14 | SAG0019_RS0103825 | -
Methionine Adenosyltransferase | ATP + Water + L-methionine -> S-Adenosyl-L-methionine + hydrogenphosphate + Diphosphate | cytosol | 2.5.1.6 | SAG0019_RS0111150 or SAG0019_RS0105380 | -
Methyltransferase | 5 Methyltetrahydropteroyltri L glutamate + S-Adenosyl-L-homocysteine + proton <-> S-Adenosyl-L-methionine + Tetrahydropteroyltri L glutamate | cytosol | 2.1.1.- | SAG0019_RS0102735 or WP_000241574.1 | -
S-adenosyl-L-methionine:S-adenosyl-L-methionine 3-amino-3-carboxypropyltransferase | 3 S-Adenosyl-L-methionine <-> 3 5-Methylthioadenosine + 4 proton + Nicotianamine | cytosol | - | SAG0019_RS0104075 | -
homocysteine S-methyltransferase | S-Adenosyl-L-methionine + L-homocysteine -> S-Adenosyl-L-homocysteine + proton + L-methionine | cytosol | 2.1.1.10 | 1154779.3.696.peg | -
Adenosylhomocysteinase | S-Adenosyl-L-homocysteine + Water <-> Adenosine + L-homocysteine | cytosol | 3.3.1.1 | SAG0019_RS0109505 or WP_000158744.1 or WP_000128169.1 | -
Cystathionine Beta-Synthase | L-homocysteine + L-serine -> L-cystathionine + Water | cytosol | 4.2.1.22 | 1154779.3.774_5.peg | -
cystathionine b-lyase | L-cystathionine + Water -> L-homocysteine + Ammonium + Pyruvate | cytosol | 4.4.1.8 | 1154779.3.555_18.peg | -
Homocysteine Methyltransferase | L-homocysteine + S-Methyl-L-methionine -> proton + 2 L-methionine | cytosol | 2.1.1.10 | WP_000532338.1 or SAG0019_RS0103660 | -
5-MethyltetrahydrofolateL-homocysteine S-methyltransferase | 5-Methyltetrahydrofolate + L-homocysteine <-> proton + L-methionine + 5,6,7,8-Tetrahydrofolate | cytosol | 2.1.1.13 | - | -
5 methyltetrahydropteroyltriglutamate homocysteine S methyltransferase | 5 Methyltetrahydropteroyltri L glutamate + L-homocysteine -> L-methionine + Tetrahydropteroyltri L glutamate | cytosol | 2.1.1.14 | 1154779.3.323_20.peg or 1154779.3.516_18.peg | -
S-adenosylhomocysteine nucleosidase reversible | S-Adenosyl-L-homocysteine + Water <-> Adenine + S-Ribosyl-L-homocysteine | cytosol | 3.2.2.9 | SAG0019_RS0103935 and SAG0019_RS0103935 | -
S-ribosylhomocysteine cleavage enzyme | S-Ribosyl-L-homocysteine -> 4,5-dihydroxy-2,3-pentanedione + L-homocysteine | cytosol | 4.4.1.21 | SAG0019_RS0104215 or WP_000159884.1 | -
3-Mercaptolactate:NAD+ Oxidoreductase | 3-Mercaptolactate + Nicotinamide adenine dinucleotide <-> proton + 3-mercaptopyruvate + Nicotinamide adenine dinucleotide - reduced | cytosol | 1.1.1.27 | SAG0019_RS0104405 or WP_000197053.1 or SAG0019_RS0107995 or QOR44_RS04470 | -
3-Mercaptopyruvate Sulfurtransferase | hydrogen cyanide + 3-mercaptopyruvate -> proton + Pyruvate + thiocyanate | cytosol | 2.8.1.2 | WP_000009965.1 or SAG0019_RS0100655 | -
Serine acetyltransferase (EC 2.3.1.30) | Acetyl-CoA + L-serine -> O-Acetyl-L-serine + Coenzyme A | cytosol | 2.3.1.30 | 1154779.3.626_1.peg | -
L-Serine Ammonia-Lyase Ec:4.3.1.17 | L-serine -> Ammonium + Pyruvate | cytosol | 4.3.1.17 | SAG0019_RS0106515 and SAG0019_RS0106520 | -

Genes: SAG0019_RS0102735, WP_000241574.1, SAG0019_RS0109505, WP_000158744.1, WP_000128169.1, SAG0019_RS0103935, SAG0019_RS0104075, SAG0019_RS0102920, WP_000568321.1, 1154779.3.774_5.peg, 1154779.3.555_18.peg, 1154779.3.696.peg, WP_000532338.1, SAG0019_RS0103660, SAG0019_RS0100655, WP_000009965.1, SAG0019_RS0104405, WP_000197053.1, SAG0019_RS0107995, QOR44_RS04470, SAG0019_RS0111150, SAG0019_RS0105380, SAG0019_RS0103825, 1154779.3.323_20.peg, 1154779.3.516_18.peg, SAG0019_RS0104215, WP_000159884.1, 1154779.3.626_1.peg, WP_001116200.1, SAG0019_RS0103690, SAG0019_RS0106515, SAG0019_RS0106520

Subsystem: Methionine and cysteine metabolism